A KEGG organism pathway
Organism: Pseudomonas triclosanedens (Prokaryotes > Bacteria > other Gammaproteobacteria > Pseudomonas)
The steps and any description are KEGG's general ones. This genome's genes are matched to them by orthology.
Only part of this genome's gene assignments is listed here.

Reaction sequence 1
1. Benzoate => (1R,6S)-1,6-Dihydroxycyclohexa-2,4-diene-1-carboxylate. Benzoate + NADH + H+ + Oxygen <=> (1R,6S)-1,6-Dihydroxycyclohexa-2,4-diene-1-carboxylate + NAD+ (R05621, EC 1.14.12.10). Catalysed by benzoate/toluate 1,2-dioxygenase subunit alpha: benA (OU419_12600); benzoate/toluate 1,2-dioxygenase subunit beta: benB (OU419_12605); benzoate/toluate 1,2-dioxygenase reductase component: benC (OU419_12610), OU419_14665.
2. (1R,6S)-1,6-Dihydroxycyclohexa-2,4-diene-1-carboxylate => Catechol. (1R,6S)-1,6-Dihydroxycyclohexa-2,4-diene-1-carboxylate + NAD+ <=> Catechol + NADH + CO2 + H+ (R00813, EC 1.3.1.25). Catalysed by dihydroxycyclohexadiene carboxylate dehydrogenase: OU419_12615, OU419_14760.
3. New starting compound: Toluate => cis-1,2-Dihydroxy-4-methylcyclohexa-3,5-diene-1-carboxylate. Toluate + Oxygen + NADH + H+ <=> cis-1,2-Dihydroxy-4-methylcyclohexa-3,5-diene-1-carboxylate + NAD+ (R05290, EC 1.14.12.-). Catalysed by benzoate/toluate 1,2-dioxygenase subunit alpha: benA; benzoate/toluate 1,2-dioxygenase subunit beta: benB; benzoate/toluate 1,2-dioxygenase reductase component: benC, OU419_14665.
4. cis-1,2-Dihydroxy-4-methylcyclohexa-3,5-diene-1-carboxylate => 4-Methylcatechol. cis-1,2-Dihydroxy-4-methylcyclohexa-3,5-diene-1-carboxylate + NAD+ <=> 4-Methylcatechol + CO2 + NADH + H+ (R05292, EC 1.3.1.67). Catalysed by dihydroxycyclohexadiene carboxylate dehydrogenase: OU419_12615, OU419_14760.
5. New starting compound: o-Toluate => 1,2-Dihydroxy-6-methylcyclohexa-3,5-dienecarboxylate. o-Toluate + Oxygen + NADH + H+ <=> 1,2-Dihydroxy-6-methylcyclohexa-3,5-dienecarboxylate + NAD+ (R05428, EC 1.14.12.-). Catalysed by benzoate/toluate 1,2-dioxygenase subunit alpha: benA; benzoate/toluate 1,2-dioxygenase subunit beta: benB; benzoate/toluate 1,2-dioxygenase reductase component: benC, OU419_14665.
6. 1,2-Dihydroxy-6-methylcyclohexa-3,5-dienecarboxylate => 2,3-Dihydroxytoluene. 1,2-Dihydroxy-6-methylcyclohexa-3,5-dienecarboxylate + NAD+ <=> 2,3-Dihydroxytoluene + NADH + CO2 + H+ (R05314, EC 1.3.1.68). Catalysed by dihydroxycyclohexadiene carboxylate dehydrogenase: OU419_12615, OU419_14760.
7. New starting compound: m-Methylbenzoate => 1,6-Dihydroxy-5-methylcyclohexa-2,4-dienecarboxylate. m-Methylbenzoate + NADH + Oxygen + H+ <=> 1,6-Dihydroxy-5-methylcyclohexa-2,4-dienecarboxylate + NAD+ (R05665, EC 1.14.12.-). Catalysed by benzoate/toluate 1,2-dioxygenase subunit alpha: benA; benzoate/toluate 1,2-dioxygenase subunit beta: benB; benzoate/toluate 1,2-dioxygenase reductase component: benC, OU419_14665.
8. 1,6-Dihydroxy-5-methylcyclohexa-2,4-dienecarboxylate => 2,3-Dihydroxytoluene. 1,6-Dihydroxy-5-methylcyclohexa-2,4-dienecarboxylate + NAD+ <=> 2,3-Dihydroxytoluene + CO2 + NADH + H+ (R05309, EC 1.3.1.-). Catalysed by dihydroxycyclohexadiene carboxylate dehydrogenase: OU419_12615, OU419_14760.

Reaction sequence 2 (genes listed for only part of it)
1. trans-Cinnamate => cis-3-(3-Carboxyethenyl)-3,5-cyclohexadiene-1,2-diol. Reaction R06783.
2. cis-3-(3-Carboxyethenyl)-3,5-cyclohexadiene-1,2-diol => trans-2,3-Dihydroxycinnamate. Reaction R06785.
3. From the substrate of step 1: trans-Cinnamate => trans-3-Hydroxycinnamate. Reaction R06781.
4. trans-3-Hydroxycinnamate => trans-2,3-Dihydroxycinnamate. trans-3-Hydroxycinnamate + Oxygen + NADH + H+ <=> trans-2,3-Dihydroxycinnamate + H2O + NAD+ (R06787, EC 1.14.13.127). Catalysed by 3-(3-hydroxy-phenyl)propionate hydroxylase: OU419_15005, OU419_15040.
5. trans-2,3-Dihydroxycinnamate => 2-Hydroxy-6-ketononatrienedioate. trans-2,3-Dihydroxycinnamate + Oxygen <=> 2-Hydroxy-6-ketononatrienedioate (R06788, EC 1.13.11.16). Catalysed by 2,3-dihydroxyphenylpropionate 1,2-dioxygenase: mhpB (OU419_14750).
6. 2-Hydroxy-6-ketononatrienedioate => 2-Hydroxy-2,4-pentadienoate. 2-Hydroxy-6-ketononatrienedioate + H2O <=> 2-Hydroxy-2,4-pentadienoate + Fumarate (R06789, EC 3.7.1.14). Catalysed by 2-hydroxy-6-oxonona-2,4-dienedioate hydrolase: OU419_14745.
7. 2-Hydroxy-2,4-pentadienoate => 4-Hydroxy-2-oxopentanoate. 2-Hydroxy-2,4-pentadienoate + H2O <=> 4-Hydroxy-2-oxopentanoate (R02601, EC 4.2.1.80). Catalysed by 2-keto-4-pentenoate hydratase: mhpD (OU419_14740), OU419_20470.
8. 4-Hydroxy-2-oxopentanoate => Acetaldehyde. Acetaldehyde + Pyruvate <=> 4-Hydroxy-2-oxopentanoate (R00750, EC 4.1.3.39). Catalysed by 4-hydroxy 2-oxovalerate aldolase: dmpG (OU419_14730).
9. Acetaldehyde => Acetyl-CoA. Acetaldehyde + CoA + NAD+ <=> Acetyl-CoA + NADH + H+ (R00228, EC 1.2.1.10). Catalysed by acetaldehyde dehydrogenase: OU419_14735.

Reaction sequence 3
1. Catechol => cis,cis-Muconate. Catechol + Oxygen <=> cis,cis-Muconate (R00817, EC 1.13.11.1). Catalysed by catechol 1,2-dioxygenase: catA (OU419_12635), catA (OU419_13475), catA (OU419_14810).
2. cis,cis-Muconate <=> (S)-5-Oxo-2,5-dihydrofuran-2-acetate (R06989, EC 5.5.1.1). Catalysed by muconate cycloisomerase: OU419_12625.
3. (S)-5-Oxo-2,5-dihydrofuran-2-acetate <=> 2-Oxo-2,3-dihydrofuran-5-acetate (R06990, EC 5.3.3.4). Catalysed by muconolactone D-isomerase: catC (OU419_12630).
4. 2-Oxo-2,3-dihydrofuran-5-acetate => 3-Oxoadipate. 2-Oxo-2,3-dihydrofuran-5-acetate + H2O <=> 3-Oxoadipate (R02991, EC 3.1.1.24). Catalysed by 3-oxoadipate enol-lactonase: pcaD (OU419_02635), pcaD (OU419_12660), OU419_20260.

Reaction sequence 4
1. Benzene => Phenol. Benzene + Oxygen + NADH + H+ <=> Phenol + NAD+ + H2O (R10042, EC 1.14.13.244). Catalysed by phenol/toluene 2-monooxygenase (NADH) P3/A3: OU419_14785; phenol/toluene 2-monooxygenase (NADH) P1/A1: OU419_14795; phenol/toluene 2-monooxygenase (NADH) P2/A2: OU419_14790; phenol/toluene 2-monooxygenase (NADH) P4/A4: OU419_14780; phenol/toluene 2-monooxygenase (NADH) P5/A5: OU419_14775; phenol/toluene 2-monooxygenase (NADH) P0/A0: OU419_14800.
2. Phenol => Catechol. Phenol + Oxygen + NADH + H+ <=> Catechol + NAD+ + H2O (R10043, EC 1.14.13.244). Catalysed by phenol/toluene 2-monooxygenase (NADH) P3/A3: OU419_14785; phenol/toluene 2-monooxygenase (NADH) P1/A1: OU419_14795; phenol/toluene 2-monooxygenase (NADH) P2/A2: OU419_14790; phenol/toluene 2-monooxygenase (NADH) P4/A4: OU419_14780; phenol/toluene 2-monooxygenase (NADH) P5/A5: OU419_14775; phenol/toluene 2-monooxygenase (NADH) P0/A0: OU419_14800.

Further reactions
2-Hydroxymuconate semialdehyde => 2-Hydroxy-2,4-pentadienoate. 2-Hydroxy-2,4-pentadienoate + Formate <=> 2-Hydroxymuconate semialdehyde + H2O (R02604, EC 3.7.1.9). Catalysed by 2-hydroxymuconate-semialdehyde hydrolase: OU419_14635.
2-Hydroxy-5-methyl-cis,cis-muconic semialdehyde => 2-Hydroxy-cis-hex-2,4-dienoate. 2-Hydroxy-5-methyl-cis,cis-muconic semialdehyde + H2O <=> Formate + 2-Hydroxy-cis-hex-2,4-dienoate (R05865, EC 3.7.1.9). Catalysed by 2-hydroxymuconate-semialdehyde hydrolase: OU419_14635.
Succinate + 2-Hydroxy-2,4-pentadienoate => 2-Hydroxy-6-oxonona-2,4-diene-1,9-dioate. 2-Hydroxy-2,4-pentadienoate + Succinate <=> 2-Hydroxy-6-oxonona-2,4-diene-1,9-dioate + H2O (R02603, EC 3.7.1.14). Catalysed by 2-hydroxy-6-oxonona-2,4-dienedioate hydrolase: OU419_14745.
4-Methylcatechol => 3-Methyl-cis,cis-hexadienedioate. 4-Methylcatechol + Oxygen <=> 3-Methyl-cis,cis-hexadienedioate (R05299, EC 1.13.11.1). Catalysed by catechol 1,2-dioxygenase: catA.
3-Methyl-cis,cis-hexadienedioate <=> 3-Methylmuconolactone (R09229, EC 5.5.1.1). Catalysed by muconate cycloisomerase: OU419_12625.
Toluate => cis-1,2-Dihydroxy-4-methylcyclohexa-3,5-diene-1-carboxylate. Toluate + Oxygen + NADPH + H+ <=> cis-1,2-Dihydroxy-4-methylcyclohexa-3,5-diene-1-carboxylate + NADP+ (R05291, EC 1.14.12.-). Catalysed by benzoate/toluate 1,2-dioxygenase subunit alpha: benA; benzoate/toluate 1,2-dioxygenase subunit beta: benB; benzoate/toluate 1,2-dioxygenase reductase component: benC, OU419_14665.
cis-1,2-Dihydroxy-4-methylcyclohexa-3,5-diene-1-carboxylate => 4-Methylcatechol. cis-1,2-Dihydroxy-4-methylcyclohexa-3,5-diene-1-carboxylate + NADP+ <=> 4-Methylcatechol + CO2 + NADPH + H+ (R05293, EC 1.3.1.67). Catalysed by dihydroxycyclohexadiene carboxylate dehydrogenase: OU419_12615, OU419_14760.
3,4-Dihydroxybenzoate => 3-Carboxy-cis,cis-muconate. 3,4-Dihydroxybenzoate + Oxygen <=> 3-Carboxy-cis,cis-muconate (R01631, EC 1.13.11.3). Catalysed by protocatechuate 3,4-dioxygenase, alpha subunit: pcaG (OU419_12355); protocatechuate 3,4-dioxygenase, beta subunit: pcaH (OU419_12350).
3-Carboxy-cis,cis-muconate => 2-Carboxy-2,5-dihydro-5-oxofuran-2-acetate. 2-Carboxy-2,5-dihydro-5-oxofuran-2-acetate <=> 3-Carboxy-cis,cis-muconate (R03307, EC 5.5.1.2). Catalysed by 3-carboxy-cis,cis-muconate cycloisomerase: OU419_12655.
2-Carboxy-2,5-dihydro-5-oxofuran-2-acetate => 2-Oxo-2,3-dihydrofuran-5-acetate. 2-Carboxy-2,5-dihydro-5-oxofuran-2-acetate <=> 2-Oxo-2,3-dihydrofuran-5-acetate + CO2 (R03470, EC 4.1.1.44). Catalysed by 4-carboxymuconolactone decarboxylase: OU419_05410, pcaC (OU419_12665), OU419_17820.
4-Hydroxybenzoate => 3,4-Dihydroxybenzoate. 4-Hydroxybenzoate + Oxygen + NADPH + H+ <=> 3,4-Dihydroxybenzoate + NADP+ + H2O (R01298, EC 1.14.13.2). Catalysed by p-hydroxybenzoate 3-monooxygenase: pobA (OU419_12335).
Benzoate => (1R,6S)-1,6-Dihydroxycyclohexa-2,4-diene-1-carboxylate. Benzoate + NADPH + H+ + Oxygen <=> (1R,6S)-1,6-Dihydroxycyclohexa-2,4-diene-1-carboxylate + NADP+ (R05622, EC 1.14.12.10). Catalysed by benzoate/toluate 1,2-dioxygenase subunit alpha: benA; benzoate/toluate 1,2-dioxygenase subunit beta: benB; benzoate/toluate 1,2-dioxygenase reductase component: benC, OU419_14665.
Toluene => o-Cresol. Toluene + Oxygen + NADH + H+ <=> o-Cresol + NAD+ + H2O (R03560, EC 1.14.13.243). Catalysed by phenol/toluene 2-monooxygenase (NADH) P3/A3: OU419_14785; phenol/toluene 2-monooxygenase (NADH) P1/A1: OU419_14795; phenol/toluene 2-monooxygenase (NADH) P2/A2: OU419_14790; phenol/toluene 2-monooxygenase (NADH) P4/A4: OU419_14780; phenol/toluene 2-monooxygenase (NADH) P5/A5: OU419_14775; phenol/toluene 2-monooxygenase (NADH) P0/A0: OU419_14800.
o-Cresol => 2,3-Dihydroxytoluene. o-Cresol + Oxygen + NADH + H+ <=> 2,3-Dihydroxytoluene + NAD+ + H2O (R03608, EC 1.14.13.243). Catalysed by phenol/toluene 2-monooxygenase (NADH) P3/A3: OU419_14785; phenol/toluene 2-monooxygenase (NADH) P1/A1: OU419_14795; phenol/toluene 2-monooxygenase (NADH) P2/A2: OU419_14790; phenol/toluene 2-monooxygenase (NADH) P4/A4: OU419_14780; phenol/toluene 2-monooxygenase (NADH) P5/A5: OU419_14775; phenol/toluene 2-monooxygenase (NADH) P0/A0: OU419_14800.
Phenol => 4-Hydroxybenzoate. 4-Hydroxybenzoate <=> Phenol + CO2 (R01238, EC 4.1.1.61). Catalysed by flavin prenyltransferase: ubiX (OU419_04415).
4-Hydroxyphenylacetate => 3,4-Dihydroxyphenylacetate. 4-Hydroxyphenylacetate + Oxygen + NADH + H+ <=> 3,4-Dihydroxyphenylacetate + NAD+ + H2O (R02698, EC 1.14.14.9). Catalysed by flavin reductase (NADH): hpaC (OU419_13470).
3-Hydroxy-5,9,17-trioxo-4,5:9,10-disecoandrosta-1(10),2-dien-4-oate => 3-[(3aS,4S,7aS)-7a-Methyl-1,5-dioxo-octahydro-1H-inden-4-yl]propanoate. 3-Hydroxy-5,9,17-trioxo-4,5:9,10-disecoandrosta-1(10),2-dien-4-oate + H2O <=> 3-[(3aS,4S,7aS)-7a-Methyl-1,5-dioxo-octahydro-1H-inden-4-yl]propanoate + (2Z,4Z)-2-Hydroxyhexa-2,4-dienoate (R09883, EC 3.7.1.17). Catalysed by 4,5:9,10-diseco-3-hydroxy-5,9,17-trioxoandrosta-1(10),2-diene-4-oate hydrolase: OU419_14680.
2-Hydroxy-6-oxoocta-2,4,7-trienoate => Acrylic acid + 2-Hydroxy-2,4-pentadienoate. 2-Hydroxy-6-oxoocta-2,4,7-trienoate + H2O <=> 2-Hydroxy-2,4-pentadienoate + Acrylic acid (R05362, EC 3.7.1.9). Catalysed by 2-hydroxymuconate-semialdehyde hydrolase: OU419_14635.
3-(3-Hydroxyphenyl)propanoic acid => 3-(2,3-Dihydroxyphenyl)propanoate. 3-(3-Hydroxyphenyl)propanoic acid + Oxygen + NADH + H+ <=> 3-(2,3-Dihydroxyphenyl)propanoate + H2O + NAD+ (R06786, EC 1.14.13.127). Catalysed by 3-(3-hydroxy-phenyl)propionate hydroxylase: OU419_15005, OU419_15040.
3-(2,3-Dihydroxyphenyl)propanoate => 2-Hydroxy-6-oxonona-2,4-diene-1,9-dioate. 3-(2,3-Dihydroxyphenyl)propanoate + Oxygen <=> 2-Hydroxy-6-oxonona-2,4-diene-1,9-dioate (R04376, EC 1.13.11.16). Catalysed by 2,3-dihydroxyphenylpropionate 1,2-dioxygenase: mhpB.
1-Hydroxymethylnaphthalene => 1-Naphthaldehyde. 1-Hydroxymethylnaphthalene + NAD+ <=> 1-Naphthaldehyde + NADH + H+ (R06917, EC 1.1.1.1). Catalysed by S-(hydroxymethyl)glutathione dehydrogenase / alcohol dehydrogenase: OU419_14870, OU419_21215; alcohol dehydrogenase, propanol-preferring: adhP (OU419_28050).
(2-Naphthyl)methanol => 2-Naphthaldehyde. (2-Naphthyl)methanol + NAD+ <=> 2-Naphthaldehyde + NADH + H+ (R06927, EC 1.1.1.1). Catalysed by S-(hydroxymethyl)glutathione dehydrogenase / alcohol dehydrogenase: OU419_14870, OU419_21215; alcohol dehydrogenase, propanol-preferring: adhP.
2-Fluorobenzoate => 6-Fluorocyclohexadiene-cis,cis-1,2-diol-1-carboxylate. 2-Fluorobenzoate + NADH + H+ + Oxygen <=> 6-Fluorocyclohexadiene-cis,cis-1,2-diol-1-carboxylate + NAD+ (R08101, EC 1.14.12.10). Catalysed by benzoate/toluate 1,2-dioxygenase subunit alpha: benA; benzoate/toluate 1,2-dioxygenase subunit beta: benB; benzoate/toluate 1,2-dioxygenase reductase component: benC, OU419_14665.
3-Fluorobenzoate => 5-Fluorocyclohexadiene-cis,cis-1,2-diol-1-carboxylate. 3-Fluorobenzoate + NADH + H+ + Oxygen <=> 5-Fluorocyclohexadiene-cis,cis-1,2-diol-1-carboxylate + NAD+ (R08109, EC 1.14.12.10). Catalysed by benzoate/toluate 1,2-dioxygenase subunit alpha: benA; benzoate/toluate 1,2-dioxygenase subunit beta: benB; benzoate/toluate 1,2-dioxygenase reductase component: benC, OU419_14665.
5-Fluorocyclohexadiene-cis,cis-1,2-diol-1-carboxylate => 4-Fluorocatechol. 5-Fluorocyclohexadiene-cis,cis-1,2-diol-1-carboxylate + NAD+ <=> 4-Fluorocatechol + NADH + CO2 + H+ (R08112, EC 1.3.1.25). Catalysed by dihydroxycyclohexadiene carboxylate dehydrogenase: OU419_12615, OU419_14760.
4-Fluorobenzoate => 4-Fluorocyclohexadiene-cis,cis-1,2-diol-1-carboxylate. 4-Fluorobenzoate + NADH + H+ + Oxygen <=> 4-Fluorocyclohexadiene-cis,cis-1,2-diol-1-carboxylate + NAD+ (R08110, EC 1.14.12.10). Catalysed by benzoate/toluate 1,2-dioxygenase subunit alpha: benA; benzoate/toluate 1,2-dioxygenase subunit beta: benB; benzoate/toluate 1,2-dioxygenase reductase component: benC, OU419_14665.
4-Fluorocyclohexadiene-cis,cis-1,2-diol-1-carboxylate => 4-Fluorocatechol. 4-Fluorocyclohexadiene-cis,cis-1,2-diol-1-carboxylate + NAD+ <=> 4-Fluorocatechol + NADH + CO2 + H+ (R08113, EC 1.3.1.25). Catalysed by dihydroxycyclohexadiene carboxylate dehydrogenase: OU419_12615, OU419_14760.

The pathway described above: Degradation of aromatic compounds - Pseudomonas triclosanedens
KEGG pathway ptrl01220
Class: Pathway map

Microorganisms are known to be capable of degrading diverse chemical substances including man-made chemicals in the environment that are mostly aromatic compounds. This diagram illustrates combination patterns of reaction modules for biodegradation of aromatic compounds, consisting of three main types of ring dihydroxylation modules, followed by meta- or ortho-cleavage modules, together with an optional preprocessing module for converting methyl group to carboxyl group on the aromatic ring.

Modules complete in this genome
Trans-cinnamate degradation, trans-cinnamate => acetyl-CoA (M00545)
Benzene degradation, benzene => catechol (M00548)
Benzoate degradation, benzoate => catechol / methylbenzoate => methylcatechol (M00551)
Catechol ortho-cleavage, catechol => 3-oxoadipate (M00568)
